Path2Models BMID000000140254: Carotenoid biosynthesis
Organism: Halobacterium salinarum (strain ATCC 700922 / JCM 11081 / NRC-1)
8 reactions and 4 genes.
The model assigns no subsystems; reactions are grouped by the KEGG pathway of their KEGG reaction, so a group may be only a fragment of its pathway. Arrows are two-way because the pipeline did not curate directions.

reaction | equation | compartment | EC | gene rule | PMID
MNXR57020_i: Geranylgeranyl-diphosphate:geranylgeranyl-diphosphate geranylgeranyltransferase | 2 Geranylgeranyl diphosphate ⇌ diphosphate(3-) + (1R,2R,3R)-prephytoene diphosphate | intracellular | 2.5.1.32, 2.5.1.99 | VNG_RS05675 [VNG1458G] or VNG_RS06515 [VNG1680G] | -
MNXR15602_i: prephytoene diphosphate:geranylgeranyl-diphosphate geranylgeranyltransferase | diphosphate(3-) + 15-cis-phytoene ⇌ (1R,2R,3R)-prephytoene diphosphate | intracellular | 2.5.1.32 | VNG_RS05675 [VNG1458G] or VNG_RS06515 [VNG1680G] | -
MNXR8603_i: prephytoene diphosphate:geranylgeranyl-diphosphate geranylgeranyltransferase | diphosphate(3-) + all-trans-phytoene ⇌ (1R,2R,3R)-prephytoene diphosphate | intracellular | 2.5.1.32, 2.5.1.99 | VNG_RS05675 [VNG1458G] or VNG_RS06515 [VNG1680G] | -
MNXR59177_i: farnesyl-diphosphate:farnesyl-diphosphate farnesyltransferase | 2 Farnesyl diphosphate ⇌ diphosphate(3-) + presqualene diphosphate | intracellular | 2.5.1.-, 2.5.1.103, 2.5.1.21, 2.5.1.96 | VNG_RS02690 [VNG0680G] | -
MNXR61213_i: 15-cis-phytoene:acceptor oxidoreductase | 15-cis-phytoene + an oxidized electron acceptor ⇌ all-trans-phytofluene + AH2 | intracellular | 1.3.99.-, 1.3.99.28, 1.3.99.29, 1.3.99.30, 1.3.99.31 | VNG_RS06530 [VNG1684G] | -
MNXR59715_i: 15-cis-phytoene:acceptor oxidoreductase | all-trans-zeta-carotene + AH2 ⇌ all-trans-phytofluene + an oxidized electron acceptor | intracellular | 1.3.5.5, 1.3.99.-, 1.3.99.28, 1.3.99.29, 1.3.99.30, 1.3.99.31 | VNG_RS06530 [VNG1684G] | -
MNXR59719_i: Neurosporene, hydrogen-donor:oxygen oxidoreductase | 2 H2O + lycopene + an oxidized electron acceptor ⇌ AH2 + dioxygen + neurosporene | intracellular | 1.3.5.6, 1.3.99.26, 1.3.99.30, 1.3.99.31 | VNG_RS06530 [VNG1684G] | -
MNXR59717_i: zeta-Carotene, hydrogen-donor:oxygen oxidoreductase | 2 H2O + an oxidized electron acceptor + neurosporene ⇌ all-trans-zeta-carotene + AH2 + dioxygen | intracellular | 1.3.5.6, 1.3.99.26, 1.3.99.28, 1.3.99.30, 1.3.99.31 | VNG_RS06530 [VNG1684G] | -

Genes: VNG_RS05675, VNG_RS06515, VNG_RS06530, VNG_RS02690